A KEGG organism pathway
Organism: Agarivorans sp. Z349TD_7 (Prokaryotes > Bacteria > other Gammaproteobacteria > Agarivorans)
The steps and any description are KEGG's general ones. This genome's genes are matched to them by orthology.
Only part of this genome's gene assignments is listed here.

## Reactions
  alpha-D-Glucosamine 1-phosphate => N-Acetyl-alpha-D-glucosamine 1-phosphate. Acetyl-CoA + alpha-D-Glucosamine 1-phosphate <=> CoA + N-Acetyl-alpha-D-glucosamine 1-phosphate (R05332, EC 2.3.1.157). Catalysed by bifunctional UDP-N-acetylglucosamine pyrophosphorylase / glucosamine-1-phosphate N-acetyltransferase: glmU (ACRRSZ_07425).
  N-Acetyl-alpha-D-glucosamine 1-phosphate => UDP-N-acetyl-alpha-D-glucosamine. UTP + N-Acetyl-alpha-D-glucosamine 1-phosphate <=> Diphosphate + UDP-N-acetyl-alpha-D-glucosamine (R00416, EC 2.7.7.23). Catalysed by bifunctional UDP-N-acetylglucosamine pyrophosphorylase / glucosamine-1-phosphate N-acetyltransferase: glmU.
  Sedoheptulose 7-phosphate <=> D-glycero-beta-D-manno-Heptose 7-phosphate (R05645, EC 5.3.1.28). Catalysed by D-sedoheptulose 7-phosphate isomerase: lpcA (ACRRSZ_14215).
  dTDP-glucose => dTDP-4-oxo-6-deoxy-D-glucose. dTDP-glucose <=> dTDP-4-oxo-6-deoxy-D-glucose + H2O (R06513, EC 4.2.1.46). Catalysed by dTDP-glucose 4,6-dehydratase: rfbB (ACRRSZ_21465).
  Sedoheptulose 7-phosphate <=> D-glycero-alpha-D-manno-Heptose 7-phosphate (R09769, EC 5.3.1.28). Catalysed by D-sedoheptulose 7-phosphate isomerase: lpcA.
  alpha-D-Glucose 6-phosphate => D-Glucose 1-phosphate. D-Glucose 1-phosphate <=> alpha-D-Glucose 6-phosphate (R00959, EC 5.4.2.2). Catalysed by phosphoglucomutase: pgm (ACRRSZ_19240).
  UDP-glucose <=> UDP-alpha-D-galactose (R00291, EC 5.1.3.2). Catalysed by UDP-glucose 4-epimerase: galE (ACRRSZ_21060), galE (ACRRSZ_21340).

This pathway is Biosynthesis of nucleotide sugars - Agarivorans sp. Z349TD_7.
KEGG pathway agaz01250
Class: Pathway map
